Pyrimidine catabolism in Escherichia coli O104 H4 str 11 4522
Subsystem of AGORA2 Escherichia coli O104 H4 str 11 4522, a genome-scale metabolic model of Escherichia coli O104 H4 str 11 4522, version 2.01. It holds 16 reactions and 20 genes.

reaction | equation | compartment | EC | gene rule | PMID
ATP:2-deoxy-5-hydroxymethylcytidine-5-diphosphate phosphotransferase | 2-Deoxy-5-hydroxymethylcytidine-5-diphosphate + ATP <=> 2-Deoxy-5-hydroxymethylcytidine-5-triphosphate + ADP | cytosol | - | WP_000963837.1 | -
Cytosine Deaminase | cytosine + H2O + H+ => Ammonium + uracil | cytosol | 3.5.4.1 | EUIG_RS07640 or WP_001295686.1 | -
Pyrimidine-Nucleoside Phosphorylase (Uracil) | phosphate + Uridine <=> alpha-D-Ribose 1-phosphate + uracil | cytosol | 2.4.2.2, 2.4.2.3 | WP_000045177.1 or EUIG_RS12320 | -
dCTP aminohydrolase (dUMP-forming) | dCTP + 2 H2O => dUMP + Ammonium + Diphosphate | cytosol | - | WP_000553555.1 or EUIG_RS21310 | -
5-Nucleotidase (dUMP) | dUMP + H2O => Deoxyuridine + phosphate | cytosol | 3.1.3.5, 3.1.3.89 | EUIG_RS06965 or EUIG_RS18410 | -
Dihydropyrimidinase (5, 6-Dihydrouracil) | 5,6-dihydrouracil + H2O => N-carbamoyl-beta-alaninate + H+ | cytosol | 3.5.2.2 | EUIG_RS00650 or EUIG_RS00675 or EUIG_RS10610 | -
Dihydropyrimidinase (Dihydrothymine) | 5,6-dihydrothymine + H2O => 3-Ureidoisobutyrate + H+ | cytosol | 3.5.2.2 | EUIG_RS00650 or EUIG_RS00675 or EUIG_RS10610 | -
DUTP Diphosphatase | dUTP + H2O => dUMP + H+ + Diphosphate | cytosol | 3.6.1.-, 3.6.1.23, 3.6.1.9 | (EUIG_RS13515 or WP_000976070.1) or (WP_000892317.1 or EUIG_RS16470 or WP_001305111.1) | -
5-Methylcytosine aminohydrolase | 5-Methylcytosine + H2O + H+ => Ammonium + Thymine | cytosol | 3.5.4.1 | WP_001295686.1 or EUIG_RS07640 | -
Thymidine Phosphorylase | phosphate + Thymidine <=> 2-Deoxy-D-ribose 1-phosphate + Thymine | cytosol | 2.4.2.2, 2.4.2.4 | EUIG_RS09450 or WP_000477808.1 | -
5-Nucleotidase (UMP) | H2O + UMP => phosphate + Uridine | cytosol | 3.1.3.5 | EUIG_RS06965 | -
5-Nucleotidase (dCMP) | dCMP + H2O => Deoxycytidine + phosphate | cytosol | 3.1.3.5, 3.1.3.89 | EUIG_RS06965 | -
Deoxycytidine Deaminase | Deoxycytidine + H2O + H+ => Deoxyuridine + Ammonium | cytosol | 3.5.4.5 | (WP_000553555.1 or EUIG_RS21310) or EUIG_RS06730 | -
5-Nucleotidase (CMP) | CMP + H2O => Cytidine + phosphate | cytosol | 3.1.3.5, 3.1.3.91 | EUIG_RS06965 | -
Cytidine Deaminase | Cytidine + H2O + H+ => Ammonium + Uridine | cytosol | 3.5.4.5 | (EUIG_RS21310 or WP_000553555.1) or EUIG_RS06730 | -
5-Nucleotidase (dTMP) | dTMP + H2O => phosphate + Thymidine | cytosol | 3.1.3.35, 3.1.3.5, 3.1.3.89 | EUIG_RS06965 | -